Ubiquinone and other terpenoid-quinone biosynthesis in Helicobacter pylori Hp P 26
Subsystem of AGORA2 Helicobacter pylori Hp P 26, a genome-scale metabolic model of Helicobacter pylori Hp P 26, version 2.01. It holds 19 reactions and 8 genes.
Reactions are grouped by the subsystem they have in other AGORA2 strains.

1. S-adenosylmethione:2-demthylmenaquinone methyltransferase (menaquinone 8)
   2-Demethylmenaquinone 8 + S-Adenosyl-L-methionine <=> S-Adenosyl-L-homocysteine + H+ + Menaquinone 8  (cytoplasm)
   Genes: 992085.3.1096.peg
   MetaNetX MNXR68360

2. Chorismate dehydratase
   chorismate => 3-[(1-Carboxyvinyl)oxy]benzoate + H2O  (cytoplasm)
   Genes: 992085.3.1429.peg

3. Aminodeoxyfutalosine synthase
   3-[(1-Carboxyvinyl)oxy]benzoate + S-Adenosyl-L-methionine + H2O => 6-Amino-6-deoxyfutalosine + Bicarbonate + L-methionine  (cytoplasm)
   Genes: 992085.3.1293.peg

4. Aminodeoxyfutalosine deaminase
   6-Amino-6-deoxyfutalosine + H2O => Futalosinate + Ammonium  (cytoplasm)
   Genes: 992085.3.173.peg

5. Futalosine hydrolase
   Futalosinate + H2O => Dehypoxanthine futalosinate + Hypoxanthine  (cytoplasm)
   Genes: 992085.3.173.peg

6. Dehypoxanthine futalosine:S-adenosyl-L-methionine oxidoreductase (cyclizing)
   S-Adenosyl-L-methionine + Dehypoxanthine futalosinate => Cyclic dehypoxanthine futalosine + 5-Deoxyadenosine + H+ + L-methionine  (cytoplasm)
   Genes: 992085.3.1295.peg

7. 1,4-dihydroxy-6-naphthoate synthase (predicted reaction)
   Cyclic dehypoxanthine futalosine => 1,4-dihydroxy-6-naphthoate + D-Glyceraldehyde  (cytoplasm)
   Genes: 992085.3.236.peg

8. 1,4-dihydroxy-6-naphthoate octaprenyltransferase (predicted reaction)
   1,4-dihydroxy-6-naphthoate + H+ + all-trans-Octaprenyl diphosphate => 2-Demethylmenaquinol 8 + CO2 + Diphosphate  (cytoplasm)
   Genes: 992085.3.693.peg or 992085.3.1011.peg

9. S-adenosylmethione:2-demthylmenaquinole methyltransferase (menaquinone 8), EC 2.1.1.163
   2-Demethylmenaquinol 8 + S-Adenosyl-L-methionine => S-Adenosyl-L-homocysteine + H+ + Menaquinol 8  (cytoplasm)
   MetaNetX MNXR710

10. Aminodeoxyfutalosine nucleosidase
   6-Amino-6-deoxyfutalosine + H2O => Adenine + Dehypoxanthine futalosinate + H+  (cytoplasm)
   Genes: 992085.3.173.peg

11. Chorismate pyruvate lyase, EC 4.1.3.40
   chorismate => 4-hydroxybenzoate + Pyruvate  (cytoplasm)
   MetaNetX MNXR1161

12. Hydroxybenzoate octaprenyltransferase, EC 2.5.1.39
   4-hydroxybenzoate + all-trans-Octaprenyl diphosphate => 3-Octaprenyl-4-hydroxybenzoate + Diphosphate  (cytoplasm)
   MetaNetX MNXR55621

13. Octaprenyl-hydroxybenzoate decarboxylase, EC 4.1.1.-
   3-Octaprenyl-4-hydroxybenzoate + H+ => 2-Octaprenylphenol + CO2  (cytoplasm)
   MetaNetX MNXR3978

14. 2-Octaprenylphenol hydroxylase (anaerobic)
   2-Octaprenylphenol + 2 ATP + 3 H2O + NAD+ => 2-Octaprenyl-6-hydroxyphenol + 2 ADP + 3 H+ + NADH + 2 phosphate  (cytoplasm)
   MetaNetX MNXR3981

15. 2-octaprenyl-6-hydroxyphenol methylase, EC 2.1.1.222, 2.1.1.64
   2-Octaprenyl-6-hydroxyphenol + S-Adenosyl-L-methionine => 2-Octaprenyl-6-methoxyphenol + S-Adenosyl-L-homocysteine + H+  (cytoplasm)
   MetaNetX MNXR3953

16. 2-octaprenyl-6-methoxyphenol hydroxylase (anaerobic), EC 1.14.13.-
   2-Octaprenyl-6-methoxyphenol + 2 ATP + 3 H2O + NAD+ => 2-Octaprenyl-6-methoxy-1,4-benzoquinol + 2 ADP + 3 H+ + NADH + 2 phosphate  (cytoplasm)

17. 2-Octaprenyl-6-methoxy-benzoquinol methylase, EC 2.1.1.201
   2-Octaprenyl-6-methoxy-1,4-benzoquinol + S-Adenosyl-L-methionine => 2-Octaprenyl-3-methyl-6-methoxy- 1,4-benzoquinol + S-Adenosyl-L-homocysteine + H+  (cytoplasm)
   MetaNetX MNXR69584

18. 2-Octaprenyl-3-methyl-6-methoxy-1,4-benzoquinol hydroxylase (anaerobic), EC 1.14.13.-
   2-Octaprenyl-3-methyl-6-methoxy- 1,4-benzoquinol + 2 ATP + 3 H2O + NAD+ => 2-Octaprenyl-3-methyl-5-hydroxy-6-methoxy-1,4-benzoquinol + 2 ADP + 3 H+ + NADH + 2 phosphate  (cytoplasm)
   MetaNetX MNXR69587

19. 3-Dimethylubiquinonol 3-methyltransferase, EC 2.1.1.64
   2-Octaprenyl-3-methyl-5-hydroxy-6-methoxy-1,4-benzoquinol + S-Adenosyl-L-methionine => S-Adenosyl-L-homocysteine + H+ + Ubiquinol-8  (cytoplasm)
   MetaNetX MNXR1632